A KEGG organism pathway
Organism: Candidatus Endolissoclinum faulkneri L5 (Prokaryotes > Bacteria > Alphaproteobacteria > Endolissoclinum)
The steps and any description are KEGG's general ones. This genome's genes are matched to them by orthology.

Reaction sequence 1 (genes listed for only part of it)
1) GTP => Formamidopyrimidine nucleoside triphosphate. GTP + H2O <=> Formamidopyrimidine nucleoside triphosphate (R00428, EC 3.5.4.16). Catalysed by GTP cyclohydrolase IA: folE (P856_352).
2) Formamidopyrimidine nucleoside triphosphate => 2,5-Diaminopyrimidine nucleoside triphosphate. Formamidopyrimidine nucleoside triphosphate + H2O <=> 2,5-Diaminopyrimidine nucleoside triphosphate + Formate (R05046, EC 3.5.4.16). Catalysed by GTP cyclohydrolase IA: folE.
3) 2,5-Diaminopyrimidine nucleoside triphosphate <=> 2,5-Diamino-6-(5'-triphosphoryl-3',4'-trihydroxy-2'-oxopentyl)-amino-4-oxopyrimidine (R05048, EC 3.5.4.16). Catalysed by GTP cyclohydrolase IA: folE.
4) 2,5-Diamino-6-(5'-triphosphoryl-3',4'-trihydroxy-2'-oxopentyl)-amino-4-oxopyrimidine => 7,8-Dihydroneopterin 3'-triphosphate. 7,8-Dihydroneopterin 3'-triphosphate + H2O <=> 2,5-Diamino-6-(5'-triphosphoryl-3',4'-trihydroxy-2'-oxopentyl)-amino-4-oxopyrimidine (R04639, EC 3.5.4.16). Catalysed by GTP cyclohydrolase IA: folE.
5) 7,8-Dihydroneopterin 3'-triphosphate => Dihydroneopterin phosphate. Reaction R04638. No gene is listed for this step.
6) Dihydroneopterin phosphate => 7,8-Dihydroneopterin. Reaction R04621. No gene is listed for this step.
7) 7,8-Dihydroneopterin => 6-(Hydroxymethyl)-7,8-dihydropterin. 7,8-Dihydroneopterin <=> Glycolaldehyde + 6-(Hydroxymethyl)-7,8-dihydropterin (R03504, EC 4.1.2.25). Catalysed by 7,8-dihydroneopterin aldolase/epimerase/oxygenase: P856_699.
8) 6-(Hydroxymethyl)-7,8-dihydropterin => 6-Hydroxymethyl-7,8-dihydropterin diphosphate. ATP + 6-(Hydroxymethyl)-7,8-dihydropterin <=> AMP + 6-Hydroxymethyl-7,8-dihydropterin diphosphate (R03503, EC 2.7.6.3). Catalysed by 2-amino-4-hydroxy-6-hydroxymethyldihydropteridine diphosphokinase: folK (P856_760).
9) From the product of step 7: 6-(Hydroxymethyl)-7,8-dihydropterin => Dihydropteroate. 6-(Hydroxymethyl)-7,8-dihydropterin + 4-Aminobenzoate <=> Dihydropteroate + H2O (R03066, EC 2.5.1.15). Catalysed by dihydropteroate synthase: folP (P856_291).
10) From the product of step 8: 6-Hydroxymethyl-7,8-dihydropterin diphosphate => Dihydropteroate. 6-Hydroxymethyl-7,8-dihydropterin diphosphate + 4-Aminobenzoate <=> Diphosphate + Dihydropteroate (R03067, EC 2.5.1.15). Catalysed by dihydropteroate synthase: folP.
11) Dihydropteroate => Dihydrofolate. ATP + Dihydropteroate + L-Glutamate <=> ADP + Orthophosphate + Dihydrofolate (R02237, EC 6.3.2.12, 6.3.2.17). Catalysed by dihydrofolate synthase / folylpolyglutamate synthase: folC (P856_319).
12) Dihydrofolate <=> Tetrahydrofolate. Tetrahydrofolate + NAD+ <=> Dihydrofolate + NADH + H+ (R00936, EC 1.5.1.3). Catalysed by dihydrofolate reductase: folA (P856_432). Alternatively: Tetrahydrofolate + NADP+ <=> Dihydrofolate + NADPH + H+ (R00939, EC 1.5.1.3). Catalysed by dihydrofolate reductase: folA.

Further reactions
- GTP => 2,5-Diamino-6-(5-phospho-D-ribosylamino)pyrimidin-4(3H)-one. GTP + 4 H2O <=> Formate + 2,5-Diamino-6-(5-phospho-D-ribosylamino)pyrimidin-4(3H)-one + 2 Orthophosphate (R00425, EC 3.5.4.25). Catalysed by GTP cyclohydrolase II: ribA (P856_305); 3,4-dihydroxy 2-butanone 4-phosphate synthase / GTP cyclohydrolase II: ribAB (P856_482).
- 7,8-Dihydroneopterin => 7,8-Dihydroxanthopterin. 7,8-Dihydroneopterin + Oxygen <=> 7,8-Dihydroxanthopterin + Formate + Glycolaldehyde (R11037, EC 1.13.11.81). Catalysed by 7,8-dihydroneopterin aldolase/epimerase/oxygenase: P856_699.
- 7,8-Dihydroneopterin <=> 7,8-Dihydromonapterin (R11073, EC 5.1.99.8). Catalysed by 7,8-dihydroneopterin aldolase/epimerase/oxygenase: P856_699.
- Dihydrofolate <=> Folate. Dihydrofolate + NAD+ <=> Folate + NADH + H+ (R02235, EC 1.5.1.3). Catalysed by dihydrofolate reductase: folA.
- Folate => Tetrahydrofolate. Tetrahydrofolate + 2 NAD+ <=> Folate + 2 NADH + 2 H+ (R00937, EC 1.5.1.3). Catalysed by dihydrofolate reductase: folA.
- Tetrahydrofolate <=> THF-L-glutamate. ATP + Tetrahydrofolate + L-Glutamate <=> ADP + Orthophosphate + THF-L-glutamate (R00942, EC 6.3.2.17). Catalysed by dihydrofolate synthase / folylpolyglutamate synthase: folC.
- Folate => Tetrahydrofolate. Tetrahydrofolate + 2 NADP+ <=> Folate + 2 NADPH + 2 H+ (R00940, EC 1.5.1.3). Catalysed by dihydrofolate reductase: folA.
- Dihydrofolate <=> Folate. Dihydrofolate + NADP+ <=> Folate + NADPH + H+ (R02236, EC 1.5.1.3). Catalysed by dihydrofolate reductase: folA.
- 4a-Hydroxytetrahydrobiopterin => Dihydrobiopterin. 4a-Hydroxytetrahydrobiopterin <=> Dihydrobiopterin + H2O (R04734, EC 4.2.1.96). Catalysed by 4a-hydroxytetrahydrobiopterin dehydratase: pcbd2 (P856_601).
- 7,8-Dihydrobiopterin => Tetrahydrobiopterin. Tetrahydrobiopterin + NADP+ <=> 7,8-Dihydrobiopterin + NADPH + H+ (R11765, EC 1.5.1.3). Catalysed by dihydrofolate reductase: folA.
- THF-polyglutamate <=> THF-polyglutamate. ATP + THF-polyglutamate(n) + L-Glutamate <=> ADP + Orthophosphate + THF-polyglutamate(n+1) (R04241, EC 6.3.2.17). Catalysed by dihydrofolate synthase / folylpolyglutamate synthase: folC.

This pathway is Folate biosynthesis - Candidatus Endolissoclinum faulkneri L5.
KEGG pathway efk00790
Class: Metabolism > Metabolism of cofactors and vitamins
